Phenylalanine metabolism in Streptococcus mutans TCI 51
Subsystem of AGORA2 Streptococcus mutans TCI 51, a genome-scale metabolic model of Streptococcus mutans TCI 51, version 2.01. It holds 12 reactions and 22 genes.

- D-Erythrose 4-phosphate + H2O + Phosphoenolpyruvate -> 2-Dehydro-3-deoxy-D-arabino-heptonate 7-phosphate + phosphate in the cytosol. 3-deoxy-D-arabino-heptulosonate 7-phosphate synthetase (EC 4.1.2.15), encoded by unknown gene and (K55_RS0108270 or K55_RS0108260) and unknown gene. MetaNetX MNXR1486.
- 2-Dehydro-3-deoxy-D-arabino-heptonate 7-phosphate -> 3-Dehydroquinate + phosphate in the cytosol. 3-dehydroquinate synthase (EC 4.2.3.4), encoded by K55_RS0103480 or WP_002266039.1. MetaNetX MNXR1594.
- 3-Dehydroquinate -> 3-Dehydroshikimate + H2O in the cytosol. 3-dehydroquinate dehydratase, irreversible (EC 4.2.1.10), encoded by K55_RS0103470 or WP_002265023.1. MetaNetX MNXR55233.
- 3-Dehydroshikimate + H+ + NADPH <-> NADP+ + Shikimate in the cytosol. shikimate dehydrogenase (EC 1.1.1.25), encoded by K55_RS0103475 or WP_002277561.1. MetaNetX MNXR55917.
- ATP + Shikimate -> ADP + H+ + Shikimate 5-phosphate in the cytosol. shikimate kinase (EC 2.7.1.71), encoded by K55_RS0103505 or WP_002275338.1. MetaNetX MNXR4842.
- Phosphoenolpyruvate + Shikimate 5-phosphate <-> 5-O-(1-Carboxyvinyl)-3-phosphoshikimate + phosphate in the cytosol. 3-phosphoshikimate 1-carboxyvinyltransferase (EC 2.5.1.19), encoded by K55_RS0103500. MetaNetX MNXR4464.
- 5-O-(1-Carboxyvinyl)-3-phosphoshikimate -> chorismate + phosphate in the cytosol. chorismate synthase (EC 4.2.3.5), encoded by K55_RS0103485 or aroC [WP_002267654.1]. MetaNetX MNXR1160.
- chorismate -> Prephenate in the cytosol. chorismate mutase (EC 5.4.99.5), encoded by I6L88_RS03090 [WP_002263155.1] or WP_002262050.1. MetaNetX MNXR1159.
- L-Arogenate + Oxaloacetate <-> L-aspartate + Prephenate in the cytosol. L-arogenate:2-oxoglutarate aminotransferase (EC 2.6.1.57), encoded by K55_RS0100140. MetaNetX MNXR8691.
- H+ + Prephenate -> CO2 + H2O + keto-phenylpyruvate in the cytosol. prephenate dehydratase (EC 4.2.1.51), encoded by pheA [WP_002264791.1] or K55_RS0103510. MetaNetX MNXR4404.
- 2-Oxoglutarate + L-phenylalanine <-> L-glutamate + keto-phenylpyruvate in the cytosol. Phenylalanine Transaminase (EC 2.6.1.1, 2.6.1.42, 2.6.1.5, 2.6.1.57, 2.6.1.58, 2.6.1.9), encoded by K55_RS0100140 or ((WP_002263171.1 or K55_RS0105745) and unknown gene). Rhea 25155; KEGG R00694; MetaNetX MNXR102631.
- H+ + L-phenylalanine -> CO2 + 2-phenylethanamine in the cytosol. L-Phenylalanine Carboxy-Lyase (EC 4.1.1.28, 4.1.1.53), encoded by WP_019322340.1 or K55_RS0103195. Rhea 19720; KEGG R00699; MetaNetX MNXR102650.

Genes: I6L88_RS03090, WP_002262050.1, K55_RS0103485, aroC, K55_RS0108270, K55_RS0108260, K55_RS0103480, WP_002266039.1, K55_RS0103470, WP_002265023.1, K55_RS0100140, WP_002263171.1, K55_RS0105745, WP_019322340.1, K55_RS0103195, pheA, K55_RS0103510, K55_RS0103500, K55_RS0103475, WP_002277561.1, K55_RS0103505, WP_002275338.1